AGORA2 Lactobacillus acidophilus NCFM: Respiration
Organism: Lactobacillus acidophilus NCFM
5 reactions and 3 genes.
Reactions are grouped by the subsystem they have in other AGORA2 strains.

1. hydrogenase (ubiquinone-8: 2 protons) (HYD1), EC 1.12.99.6
   Hydrogen [cytoplasm] + 2 H+ [cytoplasm] + Ubiquinone-8 [cytoplasm] -> 2 H+ [extracellular] + Ubiquinol-8 [cytoplasm]
   Genes: 272621.20.peg.1559
   MetaNetX MNXR69266

2. NADH dehydrogenase (ubiquinone-8 ) (NADH5), EC 1.6.5.3
   H+ + NADH + Ubiquinone-8 -> NAD+ + Ubiquinol-8  (cytoplasm)
   Genes: 272621.20.peg.1558 or 272621.20.peg.1557
   MetaNetX MNXR83430

3. NADH dehydrogenase (demethylmenaquinone-8 & 0 protons) (NADH9), EC 1.6.5.3
   2-Demethylmenaquinone 8 + H+ + NADH -> 2-Demethylmenaquinol 8 + NAD+  (cytoplasm)
   Genes: 272621.20.peg.1558 or 272621.20.peg.1557
   MetaNetX MNXR26765

4. cytochrome oxidase bd (menaquinol-8: 2 protons) (CYTBD2), EC 1.10.3.12
   2 H+ [cytoplasm] + Menaquinol 8 [cytoplasm] + 0.5 O2 [cytoplasm] -> H2O [cytoplasm] + 2 H+ [extracellular] + Menaquinone 8 [cytoplasm]
   Genes: 272621.20.peg.1559
   MetaNetX MNXR68616

5. NADH dehydrogenase (menaquinone-8 & 0 protons) (NADH10), EC 1.6.5.3
   H+ + Menaquinone 8 + NADH -> Menaquinol 8 + NAD+  (cytoplasm)
   Genes: 272621.20.peg.1558 or 272621.20.peg.1557
   MetaNetX MNXR83428

Genes: 272621.20.peg.1559, 272621.20.peg.1558, 272621.20.peg.1557